28117.0 (lanl/friendlyNets): Streptomycin biosynthesis
Organism: Alistipes putredinis
5 reactions and 4 genes.
The model file names no subsystems; reactions are grouped by the subsystem or pathway that their identifiers have in BiGG, VMH, KEGG or MetaCyc, so a group may be only a fragment of its pathway.

1. myo-Inositol:NAD+ 2-oxidoreductase, EC 1.1.1.18
   L-Inositol + NAD <-> 2-Inosose + NADH + H+  (cytosol)
   Genes: UKI39344.1

2. dTTP:alpha-D-glucose-1-phosphate thymidylyltransferase, EC 2.7.7.24
   Glucose-1-phosphate + TTP -> PPi + dTDPglucose  (cytosol)
   Genes: UKI38877.1

3. dTDPglucose 4,6-hydro-lyase, EC 4.2.1.46
   dTDPglucose -> dTDP-4-oxo-6-deoxy-D-glucose + H2O  (cytosol)
   Genes: UKI40118.1

4. dTDP-4-dehydro-6-deoxy-D-glucose 3,5-epimerase, EC 5.1.3.13
   dTDP-4-oxo-6-deoxy-D-glucose -> dTDP-4-oxo-L-rhamnose  (cytosol)

5. dTDP-6-deoxy-L-mannose:NADP+ 4-oxidoreductase, EC 1.1.1.133
   dTDP-rhamnose + NADP <-> dTDP-4-oxo-L-rhamnose + NADPH + H+  (cytosol)
   Genes: UKI38878.1

Genes: UKI40118.1, UKI39344.1, UKI38877.1, UKI38878.1